One subsystem of Lactobacillus delbrueckii subsp. indicus strain JCM 15610 (Tjmoutinho/Lactobacillus), a genome-scale metabolic model of Lactobacillus delbrueckii subsp. indicus: 5 reactions and 3 genes.
The model file names no subsystems; reactions are grouped by the subsystem or pathway that their identifiers have in BiGG, VMH, KEGG or MetaCyc, so a group may be only a fragment of its pathway.

reaction | equation | compartment | EC | gene rule | PMID
D-ribulose 5-phosphate formate-lyase (L-3,4-dihydroxybutan-2-one 4-phosphate-forming) | D-Ribulose5-phosphate -> Formate + H+ + 3-4-dihydroxy-2-butanone4-phosphate | cytosol | 4.1.99.12 | 249265_._3_._peg_._1889 and 249265_._3_._peg_._1889 | -
5-amino-6-(D-ribitylamino)uracil butanedionetransferase | 4--1-D-Ribitylamino-5-aminouracil + 3-4-dihydroxy-2-butanone4-phosphate <-> 2 H2O + Phosphate + H+ + 6-7-Dimethyl-8--1-D-ribityllumazine | cytosol | 2.5.1.78 | 249265_._3_._peg_._1887 | -
GTP 7,8-8,9-dihydrolase (diphosphate-forming) | 3 H2O + GTP -> PPi + Formate + 3 H+ + 2,5-Diamino-6-(5'-phosphoribosylamino)-4-pyrimidineone | cytosol | 3.5.4.25 | 249265_._3_._peg_._1889 | -
ATP:riboflavin 5'-phosphotransferase | ATP + Riboflavin <-> ADP + FMN + H+ | cytosol | 2.7.1.26 | 249265_._3_._peg_._1191 and 249265_._3_._peg_._1191 | -
ATP:FMN adenylyltransferase | ATP + FMN -> PPi + FAD | cytosol | 2.7.7.2 | 249265_._3_._peg_._1191 and 249265_._3_._peg_._1191 | -

Subsystem: Riboflavin metabolism